Phenylobacterium-zucineum (paromita98/RECONSTRUCTION-OF-GENOME-SCALE-METABOLIC-MODEL): L-tryptophan degradation V (side chain pathway)
Organism: Phenylobacterium zucineum
46 reactions and 12 genes.

reaction | equation | compartment | EC | gene rule | PMID
Ethanol:NAD+ oxidoreductase | NAD + Ethanol <-> H+ + NADH + Acetaldehyde | cytosol | 1.1.1.1 | - | -
Acetaldehyde:NAD+ oxidoreductase | H2O + NAD + Acetaldehyde -> 2 H+ + NADH + Acetate | cytosol | 1.2.1.3, 1.1.1.70 | NC_011144_1_1133377_1131989 or NC_011144_1_1842034_1843413 or NC_011144_1_2233684_2232263 or NC_011144_1_2827533_2826115 or NC_011144_1_3263137_3261725 | -
Acetaldehyde:NADP+ oxidoreductase | H2O + NADP + Acetaldehyde -> 2 H+ + NADPH + Acetate | cytosol | 1.2.1.5 | NC_011144_1_1842034_1843413 or NC_011144_1_2233684_2232263 or NC_011144_1_2827572_2826115 or NC_011144_1_3263137_3261725 | -
3-aminopropanal:NAD+ oxidoreductase | 2 H+ + NADH + beta-Alanine <-> H2O + NAD + 3-Aminopropanal | cytosol | 1.2.1.3, 1.1.1.70 | NC_011144_1_1133377_1131989 or NC_011144_1_1842034_1843413 or NC_011144_1_2233684_2232263 or NC_011144_1_2827533_2826115 or NC_011144_1_3263137_3261725 | -
Glycerol:NAD+ oxidoreductase | NAD + Glycerol <-> H+ + NADH + D-Glyceraldehyde | cytosol | 1.1.1.1 | - | -
Retinol:NAD+ oxidoreductase | NAD + Retinol <-> H+ + NADH + Retinal | cytosol | 1.1.1.1 | - | -
Propane-1,3-diol:NAD+ 1-oxidoreductase | H+ + NADH + Propanal <-> NAD + Optal | cytosol | 1.1.1.1 | - | -
Phenylethylalcohol:NAD+ oxidoreductase | NAD + 2-phenylethanol <-> H+ + NADH + alpha-Tolualdehyde | cytosol | 1.1.1.1 | - | -
Phenylacetaldehyde:NAD+ oxidoreductase | H2O + NAD + alpha-Tolualdehyde <-> H+ + NADH + PACT | cytosol | 1.2.1.39 | NC_011144_1_1842034_1843413 or NC_011144_1_202671_204122 or NC_011144_1_2230139_2228661 or NC_011144_1_2233795_2232326 or NC_011144_1_2827533_2826115 or NC_011144_1_3263137_3261725 | -
Aldehyde:NADP+ oxidoreductase | H2O + NADP + alpha-Tolualdehyde <-> H+ + NADPH + PACT | cytosol | 1.2.1.5 | NC_011144_1_1842034_1843413 or NC_011144_1_202671_204122 or NC_011144_1_2233684_2232263 or NC_011144_1_2827572_2826115 or NC_011144_1_3263137_3261725 | -
3,4-Dihydroxyphenylacetaldehyde:NAD+ oxidoreductase | H2O + NAD + Protocatechuatealdehyde <-> 2 H+ + NADH + Homoprotocatechuate | cytosol | 1.2.1.3, 1.1.1.70 | NC_011144_1_1133377_1131989 or NC_011144_1_1842034_1843413 or NC_011144_1_2233684_2232263 or NC_011144_1_2827533_2826115 or NC_011144_1_3263137_3261725 | -
3,4-Dihydroxyphenylacetaldehyde:NADP+ oxidoreductase | H2O + NADP + Protocatechuatealdehyde <-> 2 H+ + NADPH + Homoprotocatechuate | cytosol | 1.2.1.5 | NC_011144_1_1842034_1843413 or NC_011144_1_202671_204122 or NC_011144_1_2233684_2232263 or NC_011144_1_2827572_2826115 or NC_011144_1_3263137_3261725 | -
4-Hydroxyphenylethanol:NAD+ oxidoreductase | NAD + Tyrosol <-> H+ + NADH + 4-Hydroxyphenylacetaldehyde | cytosol | 1.1.1.1 | - | -
4-Hydroxyphenylacetaldehyde:NAD+ oxidoreductase | H2O + NAD + 4-Hydroxyphenylacetaldehyde <-> 2 H+ + NADH + 4-Hydroxyphenylacetate | cytosol | 1.2.1.29 | NC_011144_1_1842052_1843425 or NC_011144_1_2233759_2232326 or NC_011144_1_2827572_2826115 or NC_011144_1_3263179_3261734 | -
4-Hydroxyphenylacetaldehyde:NADP+ oxidoreductase | H2O + NADP + 4-Hydroxyphenylacetaldehyde <-> 2 H+ + NADPH + 4-Hydroxyphenylacetate | cytosol | 1.2.1.5 | NC_011144_1_1842034_1843413 or NC_011144_1_202671_204122 or NC_011144_1_2233684_2232263 or NC_011144_1_2827572_2826115 or NC_011144_1_3263137_3261725 | -
rxn03282 | NAD + 5beta-Cholestane-3alpha,7alpha,26-triol <-> H+ + NADH + 3alpha,7alpha-Dihydroxy-5beta-cholestan-26-al | cytosol | 1.1.1.1 | - | -
3,4-Dihydroxyphenylethyleneglycol:NAD+ oxidoreductase | NAD + 3,4-Dihydroxyphenylethyleneglycol <-> H+ + NADH + 3,4-Dihydroxymandelaldehyde | cytosol | 1.1.1.1 | - | -
3,4-Dihydroxymandelaldehyde:NAD+ oxidoreductase | H2O + NAD + 3,4-Dihydroxymandelaldehyde <-> 2 H+ + NADH + Dihydroxymandelic acid | cytosol | 1.2.1.3, 1.1.1.70 | NC_011144_1_1133377_1131989 or NC_011144_1_1842034_1843413 or NC_011144_1_2233684_2232263 or NC_011144_1_2827533_2826115 or NC_011144_1_3263137_3261725 | -
3,4-Dihydroxymandelaldehyde:NADP+ oxidoreductase | H2O + NADP + 3,4-Dihydroxymandelaldehyde <-> 2 H+ + NADPH + Dihydroxymandelic acid | cytosol | 1.2.1.5 | NC_011144_1_1842034_1843413 or NC_011144_1_202671_204122 or NC_011144_1_2233684_2232263 or NC_011144_1_2827572_2826115 or NC_011144_1_3263137_3261725 | -
3-Methoxy-4-hydroxyphenylacetaldehyde:NAD+ oxidoreductase | H2O + NAD + 3-Methoxy-4-hydroxyphenylacetaldehyde <-> 2 H+ + NADH + Homovanillate | cytosol | 1.2.1.5 | NC_011144_1_1842034_1843413 or NC_011144_1_202671_204122 or NC_011144_1_2233684_2232263 or NC_011144_1_2827572_2826115 or NC_011144_1_3263137_3261725 | -
3-Methoxy-4-hydroxyphenylacetaldehyde:NADP+ oxidoreductase | H2O + NADP + 3-Methoxy-4-hydroxyphenylacetaldehyde <-> 2 H+ + NADPH + Homovanillate | cytosol | 1.2.1.5 | NC_011144_1_1842034_1843413 or NC_011144_1_202671_204122 or NC_011144_1_2233684_2232263 or NC_011144_1_2827572_2826115 or NC_011144_1_3263137_3261725 | -
3-Methoxy-4-hydroxyphenylglycolaldehyde:NAD+ oxidoreductase | H2O + NAD + 3-Methoxy-4-hydroxyphenylglycolaldehyde <-> 2 H+ + NADH + Vanillylmandelic acid | cytosol | 1.2.1.3, 1.1.1.70 | NC_011144_1_1133377_1131989 or NC_011144_1_1842034_1843413 or NC_011144_1_2233684_2232263 or NC_011144_1_2827533_2826115 or NC_011144_1_3263137_3261725 | -
3-Methoxy-4-hydroxyphenylglycolaldehyde:NADP+ oxidoreductase | H2O + NADP + 3-Methoxy-4-hydroxyphenylglycolaldehyde <-> 2 H+ + NADPH + Vanillylmandelic acid | cytosol | 1.2.1.5 | NC_011144_1_1842034_1843413 or NC_011144_1_202671_204122 or NC_011144_1_2233684_2232263 or NC_011144_1_2827572_2826115 or NC_011144_1_3263137_3261725 | -
3-Methylimidazole acetaldehyde:NAD+ oxidoreductase | H2O + NAD + Methylimidazoleacetaldehyde <-> 2 H+ + NADH + Methylimidazoleacetate | cytosol | 1.2.1.5 | NC_011144_1_1842034_1843413 or NC_011144_1_202671_204122 or NC_011144_1_2233684_2232263 or NC_011144_1_2827572_2826115 or NC_011144_1_3263137_3261725 | -
3-Methylbutanol:NAD(P) oxidoreductase | NAD + Isoamyl alcohol <-> H+ + NADH + 3-Methylbutanal | cytosol | 1.1.1.1 | - | -
1-hydroxymethylnaphthalene:NAD+ oxidoreductase | NAD + 1-Naphthalenemethanol <-> H+ + NADH + 1-Naphthaldehyde | cytosol | 1.1.1.1 | - | -
(2-naphthyl)methanol:NAD+ oxidoreductase | NAD + (2-Naphthyl)methanol <-> H+ + NADH + 2-Naphthaldehyde | cytosol | 1.1.1.1 | - | -
Chloral:NAD(P)+ oxidoreductase | NAD + Chloral hydrate -> 2 H+ + NADH + Trichloroacetate | cytosol | 1.2.1.5 | NC_011144_1_1842034_1843413 or NC_011144_1_202671_204122 or NC_011144_1_2233684_2232263 or NC_011144_1_2827572_2826115 or NC_011144_1_3263137_3261725 | -
Trichloroethanol:NAD+ oxidoreductase | H+ + NADH + Chloral hydrate -> H2O + NAD + Trichloroethanol | cytosol | 1.1.1.1 | - | -
aldehyde dehydrogenase [NAD(P)+] | H2O + NAD + Butanal -> 2 H+ + NADH + Butyrate | cytosol | 1.2.1.5 | NC_011144_1_1842034_1843413 or NC_011144_1_202671_204122 or NC_011144_1_2233684_2232263 or NC_011144_1_2827572_2826115 or NC_011144_1_3263137_3261725 | -
aldehyde dehydrogenase (indole-3-acetaldehyde, NADP), mitochondrial | H2O + NADP + Indoleacetaldehyde <-> 2 H+ + NADPH + Indoleacetate | cytosol | 1.2.1.5 | NC_011144_1_1842034_1843413 or NC_011144_1_202671_204122 or NC_011144_1_2233684_2232263 or NC_011144_1_2827572_2826115 or NC_011144_1_3263137_3261725 | -
aldehyde dehydrogenase [NAD(P)+] | H2O + NAD + Decanal <-> 2 H+ + NADH + Decanoate | cytosol | 1.2.1.5 | NC_011144_1_1842034_1843413 or NC_011144_1_202671_204122 or NC_011144_1_2233684_2232263 or NC_011144_1_2827572_2826115 or NC_011144_1_3263137_3261725 | -
aldehyde dehydrogenase [NAD(P)+] | H2O + NAD + Dodecanal <-> 2 H+ + NADH + ddca | cytosol | 1.2.1.5 | NC_011144_1_1842034_1843413 or NC_011144_1_202671_204122 or NC_011144_1_2233684_2232263 or NC_011144_1_2827572_2826115 or NC_011144_1_3263137_3261725 | -
aldehyde dehydrogenase [NAD(P)+] | H2O + NAD + tetradecanal <-> 2 H+ + NADH + Myristic acid | cytosol | 1.2.1.5 | NC_011144_1_1842034_1843413 or NC_011144_1_202671_204122 or NC_011144_1_2233684_2232263 or NC_011144_1_2827572_2826115 or NC_011144_1_3263137_3261725 | -
aldehyde dehydrogenase [NAD(P)+] | H2O + NAD + pentanal <-> 2 H+ + NADH + Valerate | cytosol | 1.2.1.5 | NC_011144_1_1842034_1843413 or NC_011144_1_202671_204122 or NC_011144_1_2233684_2232263 or NC_011144_1_2827572_2826115 or NC_011144_1_3263137_3261725 | -
aldehyde dehydrogenase [NAD(P)+] | H2O + NAD + hexanal <-> 2 H+ + NADH + Hexanoate | cytosol | 1.2.1.5 | NC_011144_1_1842034_1843413 or NC_011144_1_202671_204122 or NC_011144_1_2233684_2232263 or NC_011144_1_2827572_2826115 or NC_011144_1_3263137_3261725 | -
aldehyde dehydrogenase [NAD(P)+] | H2O + NAD + Heptanal <-> 2 H+ + NADH + HPA | cytosol | 1.2.1.5 | NC_011144_1_1842034_1843413 or NC_011144_1_202671_204122 or NC_011144_1_2233684_2232263 or NC_011144_1_2827572_2826115 or NC_011144_1_3263137_3261725 | -
aldehyde dehydrogenase [NAD(P)+] | H2O + NAD + nonanal <-> 2 H+ + NADH + Nonanoate | cytosol | 1.2.1.5 | NC_011144_1_1842034_1843413 or NC_011144_1_202671_204122 or NC_011144_1_2233684_2232263 or NC_011144_1_2827572_2826115 or NC_011144_1_3263137_3261725 | -
alcophosphamide:NAD+ oxidoreductase | H+ + NADH + Aldophosphamide <-> NAD + Alcophosphamide | cytosol | 1.1.1.1 | - | -
carboxyphosphamide:NAD+ oxidoreductase | H2O + NAD + Aldophosphamide <-> 2 H+ + NADH + Carboxyphosphamide | cytosol | 1.2.1.5 | NC_011144_1_1842034_1843413 or NC_011144_1_202671_204122 or NC_011144_1_2233684_2232263 or NC_011144_1_2827572_2826115 or NC_011144_1_3263137_3261725 | -
carboxyphosphamide:NADP+ oxidoreductase | H2O + NADP + Aldophosphamide <-> 2 H+ + NADPH + Carboxyphosphamide | cytosol | 1.2.1.5 | NC_011144_1_1842034_1843413 or NC_011144_1_202671_204122 or NC_011144_1_2233684_2232263 or NC_011144_1_2827572_2826115 or NC_011144_1_3263137_3261725 | -
2-phenyl-1,3-propanediol monocarbamate:NAD+ oxidoreductase | NAD + 2-Phenyl-1,3-propanediol monocarbamate <-> H+ + NADH + 3-Carbamoyl-2-phenylpropionaldehyde | cytosol | 1.1.1.1 | - | -
3-carbamoyl-2-phenylpropionaldehyde:NAD+ oxidoreductase | H2O + NAD + 3-Carbamoyl-2-phenylpropionaldehyde <-> 2 H+ + NADH + 3-Carbamoyl-2-phenylpropionic acid | cytosol | 1.2.1.5 | NC_011144_1_1842034_1843413 or NC_011144_1_202671_204122 or NC_011144_1_2233684_2232263 or NC_011144_1_2827572_2826115 or NC_011144_1_3263137_3261725 | -
4-hydroxy-5-phenyltetrahydro-1,3-oxazin-2-one:NAD+ oxidoreductase | NAD + 4-Hydroxy-5-phenyltetrahydro-1,3-oxazin-2-one <-> H+ + NADH + 5-Phenyl-1,3-oxazinane-2,4-dione | cytosol | 1.1.1.1 | - | -
trans-3-Chloro-2-propene-1-ol:NAD+ oxidoreductase | NAD + trans-3-Chloro-2-propene-1-ol <-> H+ + NADH + 3-Chloroallyl aldehyde | cytosol | 1.1.1.1 | - | -
cis-3-Chloro-2-propene-1-ol:NAD+ oxidoreductase | NAD + cis-3-Chloro-2-propene-1-ol <-> H+ + NADH + cis-3-Chloroallyl aldehyde | cytosol | 1.1.1.1 | - | -

Genes: NC_011144_1_1133377_1131989, NC_011144_1_1842034_1843413, NC_011144_1_2233684_2232263, NC_011144_1_2827533_2826115, NC_011144_1_3263137_3261725, NC_011144_1_2827572_2826115, NC_011144_1_202671_204122, NC_011144_1_2230139_2228661, NC_011144_1_2233795_2232326, NC_011144_1_1842052_1843425, NC_011144_1_2233759_2232326, NC_011144_1_3263179_3261734